Generated by homology with MetaCyc database (JunGeng/Microbiota-D3): Reactions with no subsystem
Organism: Blautia hansenii DSM 20583
201 reactions and 245 genes.

1. 3',5'-nucleoside bisphosphate phosphatase, EC 3.1.3.97
   Nucleoside-3-5-bisphosphate + H2O => Nucleoside-Monophosphates + phosphate  (system)
   Genes: CGC63_RS05685

2. hydroxylamine reductase, EC 1.7.99.1
   A(H2) + hydroxylamine + H+ => ammonium + an oxidized electron carrier + H2O  (system)
   Genes: hcp

3. galactoside-arabinose galactohydrolase
   3-O-beta-D-galactopyranosyl-D-arabinose + H2O => aldehydo-D-arabinose + beta-D-galactopyranose  (system)
   Genes: lacZ or CGC63_RS01510 or CGC63_RS11885

4. tRNA (5-methoxycarbonylmethoxyuridine)-ribose methyltransferase
   5-methoxycarbonylmethoxyU34-tRNA + S-Adenosyl-L-methionine => S-adenosyl-L-homocysteine + H+ + a 5-(methoxycarbonylmethoxy)-2'-O-methyluridine34 in tRNA  (system)
   Genes: CGC63_RS02410

5. tRNA threonylcarbamoyladenosine dehydratase
   ATP + N6-L-threonylcarbamoyladenine37-tRNAs => ADP + Cyclic-N6-threonylcarbamoyl-A37-tRNAs + H+ + phosphate  (system)
   Genes: CGC63_RS12835

6. sucrose 6F-phosphate phosphorylase, EC 2.4.1.329
   phosphate + sucrose 6F-phosphate <=> beta-D-fructofuranose 6-phosphate + alpha-D-glucopyranose 1-phosphate  (system)
   Genes: gtfA

7. fructose-6-phosphate aldolase
   beta-D-fructofuranose 6-phosphate <=> dihydroxyacetone + D-glyceraldehyde 3-phosphate  (system)
   Genes: fsa

8. cellobiose phosphorylase, EC 2.4.1.20
   CELB + phosphate <=> alpha-D-glucopyranose 1-phosphate + D-Glucose  (system)
   Genes: WP_081445592.1

9. transport and phosphorylation of D-glucopyranose;transport and phosphorylation of D-glucose;D-glucopyranose PTS permease, EC 2.7.1.199
   D-Glucose + Hpr-pi-phospho-L-histidines => D-glucose-6-phosphate + -His-  (system)
   Genes: CGC63_RS05435

10. 23S rRNA m7G2069 methyltransferase, EC 2.1.1.264
   23S-rRNA-guanine-2069 + S-Adenosyl-L-methionine => 23S-rRNA-N7-methylguanine-2069 + S-adenosyl-L-homocysteine  (system)
   Genes: CGC63_RS01840

11. glycerol-2-phosphate phosphatase;glycerol-2-phosphatase, EC 3.1.3.19
   glycerol 2-phosphate + H2O => glycerol + phosphate  (system)
   Genes: CGC63_RS07760

12. (S)-NADHX dehydratase, EC 4.2.1.136
   ADP + (S)-NADHX => AMP + NADH + H+ + phosphate  (system)
   Genes: CGC63_RS07515
   Evidence: PMID 21994945

13. inosine triphosphate pyrophosphatase, EC 3.6.1.66, 3.6.1.9
   ITP + H2O => IMP + diphosphate + H+  (system)
   Genes: CGC63_RS01845

14. GTPase;GTP triphosphatase;GTP phosphatase;GTP phosphohydrolase;GTPase, ribosome-stimulated, EC 3.6.5.1, 3.6.5.2, 3.6.5.3, 3.6.5.4, 3.6.5.5, 3.6.5.6, 3.6.1.15
   GTP + H2O => GDP + H+ + phosphate  (system)
   Genes: typA or rsgA or hypB or der or tuf or hflX or era or lepA

15. sucrose kinase
   ATP + sucrose <=> ADP + sucrose 6G-phosphate + H+  (system)
   Genes: CGC63_RS02520
   Evidence: PMID 21931163

16. L-2-hydroxyglutarate oxidase
   (S)-2-hydroxyglutarate + oxygen => 2-oxoglutarate + hydrogen peroxide  (system)
   Genes: CGC63_RS11425

17. oxalosuccinate decarboxylase;NADP-dependent isocitrate dehydrogenase
   oxalosuccinate + H+ <=> 2-oxoglutarate + CO2  (system)
   Genes: CGC63_RS07530

18. UDP-4-dehydro-6-deoxy-D-glucose aminotransferase, EC 2.6.1.92
   2-oxoglutarate + UDP-4-amino-D-fucose <=> UDP-4-dehydro-6-deoxy-alpha-D-glucose + L-glutamate  (system)
   Genes: CGC63_RS04550
   Evidence: PMID 23458065

19. 2-oxoglutarate reductase ((S)-2-hydroxyglutarate-forming), EC 1.1.1.399
   (S)-2-hydroxyglutarate + NAD+ <=> 2-oxoglutarate + NADH + H+  (system)
   Genes: CGC63_RS09055

20. beta-galactosidase
   alpha-lactose <=> allolactose  (system)
   Genes: lacZ or CGC63_RS01510 or CGC63_RS11885

21. Ap3A synthetase
   ADP + ATP + H+ => bis(5'-adenosyl) triphosphate + diphosphate  (system)
   Genes: lysS

22. Ap4A synthetase
   2 ATP + H+ => bis(5'-adenosyl) tetraphosphate + diphosphate  (system)
   Genes: lysS

23. FMN phosphatase, EC 3.1.3.102
   FMN + H2O => phosphate + riboflavin  (system)
   Genes: CGC63_RS11065

24. fructose-1-phosphatase
   beta-D-fructofuranose 1-phosphate + H2O => beta-D-fructofuranose + phosphate  (system)
   Genes: CGC63_RS12170

25. galactoside O-acetyltransferase, EC 2.3.1.18
   acetyl-CoA + Beta-D-Galactosides => 6-Acetyl-Beta-D-Galactosides + coenzyme A  (system)
   Genes: CGC63_RS12585

26. 4-nitrobenzaldehyde reductase, EC 1.1.1.91
   4-nitrobenzaldehyde + NADPH + H+ => 4-nitrobenzyl alcohol + NADP+  (system)
   Genes: CGC63_RS08020

27. dTTP pyrophosphatase;dTTP pyrophosphohydrolase, EC 3.6.1.9
   dTTP + H2O => diphosphate + H+ + dTMP  (system)
   Genes: CGC63_RS11075

28. NADH pyrophosphatase, EC 3.6.1.22
   NADH + H2O => AMP + reduced beta-nicotinamide D-ribonucleotide + 2 H+  (system)
   Genes: nudC

29. 1-deoxy-D-xylulose kinase
   ATP + 1-deoxy-D-xylulose => ADP + 1-deoxy-D-xylulose 5-phosphate + H+  (system)
   Genes: CGC63_RS10870 or xylB

30. protein-(glutamine-N5) methyltransferase, EC 2.1.1.297
   -Gln- + S-Adenosyl-L-methionine => S-adenosyl-L-homocysteine + H+ + N(5)-methyl-L-glutamine residue  (system)
   Genes: prmC

31. serine endoprotease
   General-Protein-Substrates + H2O => 2 H+ + 2 C-terminal proteinogenic amino-acid residue  (system)
   Genes: CGC63_RS04225

32. uracil-DNA glycosylase, EC 3.2.2.27
   2'-deoxyuridine in DNA + H2O => DNA with removed adenine mismatch leaving an AP site + uracil  (system)
   Genes: ung

33. glutathione exporter
   ATP + H2O => ADP + H+ + phosphate  (system)
   Genes: CGC63_RS12315

34. xanthosine triphosphate pyrophosphatase, EC 3.6.1.66
   H2O + XTP => diphosphate + H+ + XMP  (system)
   Genes: CGC63_RS01845

35. xanthosine-5'-phosphate:ammonia ligase (AMP-forming)
   ammonium + ATP + XMP => AMP + GMP + diphosphate + 2 H+  (system)
   Genes: guaA or guaA

36. deoxyinosine triphosphate pyrophosphatase, EC 3.6.1.66
   dITP + H2O => dIMP + diphosphate + H+  (system)
   Genes: CGC63_RS01845

37. NADP-dependent isocitrate dehydrogenase;oxalosuccinate reductase
   NADP+ + D-threo-isocitrate <=> NADPH + oxalosuccinate + H+  (system)
   Genes: CGC63_RS07530

38. D-tartrate dehydratase, EC 4.2.1.81
   D-tartrate <=> oxaloacetate + H2O  (system)
   Genes: CGC63_RS11240

39. cytidine kinase, EC 2.7.1.213
   cytidine + GTP => CMP + GDP + H+  (system)
   Genes: udk

40. flavin transferase, EC 2.7.1.180
   FAD + -Thr- => AMP + Protein-flavinated-threonines  (system)
   Genes: CGC63_RS04850
   Evidence: PMID 23558683

41. L-aspartate oxidase
   fumarate + L-aspartate => 2-iminosuccinate + H+ + succinate  (system)
   Genes: CGC63_RS08880

42. cobalt-cofactor III methyltransferase, EC 2.1.1.272
   cobalt-factor III + A(H2) + S-Adenosyl-L-methionine => S-adenosyl-L-homocysteine + an oxidized electron carrier + cobalt-precorrin-4  (system)
   Genes: cobJ

43. AMP kinase (GTP), EC 2.7.4.4
   AMP + GTP => ADP + GDP  (system)
   Genes: CGC63_RS12690
   Evidence: PMID 8650159

44. ATPase;ATP phosphatase;ATP triphosphatase, EC 3.6.1.15, 3.6.1.3
   ATP + H2O => ADP + H+ + phosphate  (system)
   Genes: ychF

45. L-2-hydroxycarboxylate dehydrogenase (NAD+), EC 1.1.1.337
   (S)-2-Hydroxyacid + NAD+ <=> 2-Oxo-carboxylates + NADH + H+  (system)
   Genes: CGC63_RS01935

46. nitrite reductase - NADH dependent, EC 1.7.1.15
   3 NADH + nitrite + 5 H+ => ammonium + 3 NAD+ + 2 H2O  (system)
   Genes: CGC63_RS06550
   Evidence: PMID 4147887, 7030314, 6297458, 1435259

47. N-acetylhexosamine kinase, EC 2.7.1.162
   ATP + N-acetyl-D-hexosamines <=> ADP + N-acetyl-a-D-hexosamine-1-phosphates + H+  (system)
   Genes: CGC63_RS00575 or CGC63_RS03340

48. NADPHX epimerase, EC 5.1.99.6
   (R)-NADPHX => (S)-NADPHX  (system)
   Genes: CGC63_RS07515
   Evidence: PMID 21994945

49. (S)-NADPHX dehydratase, EC 4.2.1.136
   ADP + (S)-NADPHX => AMP + NADPH + H+ + phosphate  (system)
   Genes: CGC63_RS07515
   Evidence: PMID 21994945

50. pyruvate formate lyase activating enzyme;Pfl-activating enzyme, EC 1.97.1.4
   -Gly- + Reduced-flavodoxins + S-Adenosyl-L-methionine => 5'-deoxyadenosine + FMNH + -Gly(.)- + L-methionine + H+  (system)
   Genes: pflA

51. O6-alkylguanine-DNA-alkyltransferase;O-6-methylguanine-DNA methyltransferase, EC 2.1.1.63
   DNA (CONTAINING 6-O-METHYLGUANINE) + PROT-CYS => DNA-Guanines + Protein-S-methyl-L-cysteine  (system)
   Genes: CGC63_RS14380

52. UMP phosphatase;5'-nucleotidase;ribonucleoside monophosphate phosphohydrolase;nucleoside 5'-monophosphate phosphatase;5'-ribonucleotidase;pyrimidine nucleotidase, EC 3.1.3.5
   Ribonucleoside-Monophosphates + H2O => phosphate + Ribonucleosides  (system)
   Genes: WP_040351236.1

53. L-serine dehydratase;L-serine ammonia-lyase;serine deaminase;L-serine deaminase, EC 4.3.1.17
   L-serine => ammonium + pyruvate  (system)
   Genes: sdaAA

54. DNA-AP site lyase, EC 4.2.99.18
   DNA containing an apurinic/apyrimidinic site => 3-terminal-unsaturated-sugars + 5-Phospho-terminated-DNAs + H+  (system)
   Genes: nth or CGC63_RS07065

55. DNA ligase, EC 6.5.1.6, 6.5.1.2
   3-Hydroxy-Terminated-DNAs + 5-Phospho-terminated-DNAs + NAD+ => AMP + DNA-N + beta-nicotinamide D-ribonucleotide + H+  (system)
   Genes: ligA or ligA or ligA

56. methionine aminopeptidase, EC 3.4.11.18
   Protein-With-N-Terminal-Met + H2O => L-methionine + N-Terminal amino acid  (system)
   Genes: map or CGC63_RS05050

57. peptide deformylase, EC 3.5.1.88
   (2S)-2-(formylamino)-4-(methylthio)butanoyl + H2O => formate + (2S)-2-ammonio-4-(methylsulfanyl)butanoyl  (system)
   Genes: def

58. precorrin-2 cobaltochelatase, EC 4.99.1.3
   Co2+ + precorrin-2 => cobalt-precorrin-2 + 4 H+  (system)
   Genes: WP_009247409.1

59. perakine reductase, EC 1.1.1.317
   perakine + NADPH + H+ => raucaffrinoline + NADP+  (system)
   Genes: CGC63_RS11955

60. muramoylpentapeptide carboxypeptidase;muramoyl pentapeptide carboxypeptidase, EC 3.4.17.8, 3.4.16.4
   UDP-N-acetyl-alpha-D-muramoyl-L-alanyl-gamma-D-glutamyl-meso-2,6-diaminopimeloyl-D-alanyl-D-alanine + H2O => D-alanine + UDP-N-acetylmuramoyl-L-alanyl-gamma-D-glutamyl-meso-2,6-diaminopimeloyl-D-alanine  (system)
   Genes: CGC63_RS14880 or CGC63_RS06500 or WP_154965446.1

61. D-alanyl-D-alanine carboxypeptidase, EC 3.4.16.4
   N-acetyl-muramoyl-(L-alanyl-gamma-D-glutamyl-L-lysyl-D-alanyl-D-alanine) + H2O <=> N-acetyl-muramoyl-(L-alanyl-gamma-D-glutamyl-L-lysyl-D-alanine) + D-alanine  (system)
   Genes: CGC63_RS14880 or CGC63_RS06500 or WP_154965446.1

62. D-alanyl-D-alanine carboxypeptidase, EC 3.4.16.4
   Nalpha,Nepsilon-diacetyl-lysyl-D-alanyl-D-alanine + H2O <=> Nalpha,Nepsilon-diacetyl-lysyl-D-alanine + D-alanine + H+  (system)
   Genes: CGC63_RS14880 or CGC63_RS06500 or WP_154965446.1

63. tripeptide aminopeptidase, EC 3.4.11.4
   L-amino acid tripeptide zwitterion + H2O => Amino-Acids-20 + DIPEPTIDES  (system)
   Genes: WP_040351017.1

64. Dipeptidase 1;dehydropeptidase;Dipeptidase 2, EC 3.4.13.19
   DIPEPTIDES + H2O => 2 Amino-Acids-20  (system)
   Genes: CGC63_RS14545

65. nonspecific dipeptidase, EC 3.4.13.18
   DIPEPTIDES + H2O => 2 Amino-Acids-20  (system)
   Genes: CGC63_RS06765

66. alpha mannosidase, EC 3.2.1.24
   Alpha-D-Mannosides + H2O => alpha-D-mannopyranose + Alcohol  (system)
   Genes: CGC63_RS14960

67. beta-glucosidase;beta-D-glucoside glucohydrolase, EC 3.2.1.21
   Beta-D-glucosides + H2O => D-Glucose + Non-Glucosylated-Glucose-Acceptors  (system)
   Genes: CGC63_RS14955

68. peroxiredoxin;lipid hydroperoxide peroxidase;thiol peroxidase, EC 1.11.1.15
   Alkyl-Hydro-Peroxides + Red-Thioredoxin => Alcohols + Ox-Thioredoxin + H2O  (system)
   Genes: bcp
   Evidence: PMID 12033427

69. alpha-galactosidase, EC 3.2.1.22
   Alpha-D-Galactosides + H2O => alpha-D-galactopyranose + Non-Galactosylated-Galactose-Acceptors  (system)
   Genes: CGC63_RS02520

70. biotin-ATP ligase, EC 6.3.4.15
   ATP + biotin + H+ => biotinyl-5'-adenylate + diphosphate  (system)
   Genes: CGC63_RS04440

71. undecaprenyl-phosphate galactose phosphotransferase, EC 2.7.8.6
   UDP-alpha-D-galactose + di-trans,octa-cis-undecaprenyl phosphate <=> alpha-D-galactosyl-diphosphoundecaprenol + UMP  (system)
   Genes: CGC63_RS00435

72. tRNA pseudouridine55 synthase, EC 5.4.99.25
   a tRNA uridine55 => a pseudouridine55 in tRNA  (system)
   Genes: truB

73. 23S rRNA pseudouridine955/2504/2580 synthase, EC 5.4.99.24
   23S-rRNA-uridine955-2504-2580 => 23S-rRNA-pseudouridine955-2504-2580  (system)
   Genes: CGC63_RS06810

74. 23S rRNA pseudouridine1911/1915/1917 synthase, EC 5.4.99.23
   23S-rRNA-uridine1911-1915-1917 => 23S-rRNA-pseudouridine1911-1915-1917  (system)
   Genes: CGC63_RS07165 or CGC63_RS05620

75. 23S rRNA pseudouridine2604 synthase, EC 5.4.99.21
   23S-rRNA-uridine2604 => 23S-rRNA-pseudouridine2604  (system)
   Genes: CGC63_RS11590

76. 16S rRNA pseudouridine516 synthase, EC 5.4.99.19
   16S-rRNA-uridine516 => 16S-rRNA-pseudouridine516  (system)
   Genes: CGC63_RS06785

77. tyrosine kinase;tyrosine-protein kinase;protein-tyrosine kinase, EC 2.7.10.2, 2.7.12.1, 2.7.10.1
   ATP + Protein-Tyrosines => ADP + H+ + L-tyrosine-phosphate residue  (system)
   Genes: WP_089438655.1

78. 3-hydroxy-cis-Delta5-tetradecenoyl-[acp] dehydratase
   3R-5Z-3-hydroxy-tetradec-5-enoyl-ACPs <=> Cis-D3-cis-D5-tetradeca-dienoyl-ACPs + H2O  (system)
   Genes: fabZ

79. bactoprenyl glucosyl transferase, EC 2.4.1.78
   UDP-alpha-D-glucose + di-trans,octa-cis-undecaprenyl phosphate => beta-D-glucosyl-1-phosphoundecaprenol + UDP  (system)
   Genes: CGC63_RS05150

80. O4-methylthymine-DNA methyltransferase;O-4-methylthymine-DNA methyltransferase, EC 2.1.1.63
   CPD-19186 + PROT-CYS => Protein-S-methyl-L-cysteine + a thymine in DNA  (system)
   Genes: CGC63_RS14380

81. dipicolinate synthase
   (S)-2,3-dihydrodipicolinate + NAD+ => dipicolinate + NADH + H+  (system)
   Genes: CGC63_RS10980 or WP_003019775.1

82. tRNA (adenine22-N1)-methyltransferase, EC 2.1.1.217
   S-Adenosyl-L-methionine + an adenine22 in tRNA => S-adenosyl-L-homocysteine + H+ + N1-methyladenine22 in tRNA  (system)
   Genes: CGC63_RS08560

83. tRNA (cytidine-2'-O)-ribose methyltransferase, EC 2.1.1.207
   Cytidine-34-tRNAs + S-Adenosyl-L-methionine => 2-O-Methylcytidine-34-tRNAs + S-adenosyl-L-homocysteine + H+  (system)
   Genes: CGC63_RS02410

84. peptidyl-tRNA hydrolase, EC 3.1.1.29
   N-Substituted-Aminoacyl-tRNA + H2O => N-Substituted-Amino-Acids + H+ + an uncharged tRNA  (system)
   Genes: pth

85. tRNA (guanine37-N1)-methyltransferase;tRNA m1G37 methyltransferase, EC 2.1.1.228
   Guanine37-in-tRNA + S-Adenosyl-L-methionine => S-adenosyl-L-homocysteine + H+ + an N1-methylguanine37 in tRNA  (system)
   Genes: trmD

86. tRNA pseudouridine38-40 synthase, EC 5.4.99.12
   a tRNA uridine38-40 => a pseudouridine38-40 in tRNA  (system)
   Genes: truA or truA

87. tRNA-dihydrouridine synthase;tRNA-dihydrouridine16 synthase
   NADPH + H+ + a tRNA containing uridine => NADP+ + a tRNA containing 5,6-dihydrouridine  (system)
   Genes: dusB
   Evidence: PMID 11983710

88. tRNA (5-carboxymethylaminomethyluridine)-ribose methyltransferase, EC 2.1.1.207
   5-carbo-me-ami-me-ur-34-tRNALeu + S-Adenosyl-L-methionine => 5-CarboxyMeAmMe-2-O-MeU34-tRNALeu + S-adenosyl-L-homocysteine + H+  (system)
   Genes: CGC63_RS02410

89. selenite ABC transporter;selenite  ABC transporter
   ATP + H2O => ADP + H+ + phosphate  (system)
   Genes: CGC63_RS09040

90. D-aminoacyl-tRNA deacylase, EC 3.1.1.96
   D-aminoacyl-tRNAs + H2O => D-Amino-Acids + H+ + an uncharged tRNA  (system)
   Genes: dtd

91. sulfate  ABC transporter;sulfate ABC transporter
   ATP + H2O => ADP + H+ + phosphate  (system)
   Genes: CGC63_RS09040

92. transport of phosphate, EC 7.3.2.1
   ATP + H2O => ADP + H+ + phosphate  (system)
   Genes: pstB or pstA or pstC

93. Transport of L-Ala-D-Glu-meso-A2pm
   ATP + H2O => ADP + H+ + phosphate  (system)
   Genes: CGC63_RS10445 or CGC63_RS10440 or CGC63_RS10435 or CGC63_RS10430 or CGC63_RS10425 or CGC63_RS14335 or CGC63_RS14330 or CGC63_RS04695

94. Na+ ABC efflux transporter, EC 7.2.2.4
   ATP + H2O => ADP + H+ + phosphate  (system)
   Genes: CGC63_RS08920 or CGC63_RS12915 or CGC63_RS13260 or CGC63_RS02850 or CGC63_RS02795 or CGC63_RS02080 or CGC63_RS06950

95. tRNA cytosine32 2-sulfurtransferase
   ATP + 16S rRNA cytosine + C15812 + H+ + 2 Reduced-ferredoxins => 2-Thiocytosine-32-In-tRNAs + AMP + -Cys- + 2 Oxidized-ferredoxins + diphosphate  (system)
   Genes: CGC63_RS07155 or CGC63_RS07055

96. S-sulfanyl-[cysteine desulfurase]:[acceptor protein cysteine] sulfurtransferase;[cysteine desulfurase]-S-sulfanylcysteine:[acceptor protein]-cysteine sulfurtransferase
   C15812 + Unsulfurated-Sulfur-Acceptors <=> -Cys- + S-sulfanyl-[sulfur acceptor]  (system)
   Genes: nifS
   Evidence: PMID 12714048

97. protein methylthiotransferase, EC 2.8.4.4
   A(H2) + Asp(-) + 2 S-Adenosyl-L-methionine + S-sulfanyl-[sulfur acceptor] => S-adenosyl-L-homocysteine + an oxidized electron carrier + 5'-deoxyadenosine + L-methionine + 2 H+ + 3-(methylsulfanyl)-L-aspartate residue + Unsulfurated-Sulfur-Acceptors  (system)
   Genes: rimO

98. cysteine desulfurtrase;cysteine desulfurase;L-cysteine desulfurase, EC 2.8.1.7
   L-cysteine + Unsulfurated-Sulfur-Acceptors => L-alanine + S-sulfanyl-[sulfur acceptor]  (system)
   Genes: CGC63_RS11815 or nifS

99. isopentenyl-adenosine tRNA methylthiolase, EC 2.8.4.3
   2-methylthio-N-dimethylallyladenosine37 in tRNA + A(H2) + 2 S-Adenosyl-L-methionine + S-sulfanyl-[sulfur acceptor] => S-adenosyl-L-homocysteine + an oxidized electron carrier + 5'-deoxyadenosine + 2-methylsulfanyl-N6-dimethylallyladenosine37 in tRNA + L-methionine + 2 H+ + Unsulfurated-Sulfur-Acceptors  (system)
   Genes: mtaB

100. 10-formyltetrahydrofolate:L-methionyl-tRNAfMet N-formyltransferase, EC 2.1.2.9
   FORMYL-THF-GLU-N + L-methionyl-tRNA(fMet) => N-formyl-L-methionyl-tRNA(fMet) + H+ + H4PteGlun  (system)
   Genes: fmt

101. transport of glutathione
   ATP + H2O => ADP + H+ + phosphate  (system)
   Genes: nikC or CGC63_RS04690 or CGC63_RS04685

102. N-acetyl-D-galactosamine PTS;N-acetylglucosamine PTS permease;N-acetyl-D-glucosamine PTS permease, EC 2.7.1.193
   Hpr-pi-phospho-L-histidines + N-Acetyl-D-glucosamine => -His- + N-Acetyl-D-glucosamine 6-phosphate  (system)
   Genes: WP_004222838.1
   Evidence: PMID 17933912, 8969209

103. murein transpeptidase;peptidoglycan DD transpeptidase, EC 3.4.16.4
   2 a peptidoglycan dimer (meso-diaminopimelate containing) => a peptidoglycan with D,D cross-links (meso-diaminopimelate containing) + D-alanine  (system)
   Genes: CGC63_RS07235 or CGC63_RS05345
   Evidence: PMID 11555614

104. peptidoglycan-N-acetylglucosamine deacetylase, EC 3.5.1.104
   Peptidoglycans + H2O => acetate + Deacetylated-Peptidoglycan  (system)
   Genes: CGC63_RS13615 or CGC63_RS04855 or CGC63_RS02345

105. tRNA adenosine34 deaminase
   H+ + H2O + [tRNAArg2]-adenosine34 => ammonium + Hypoxanthine-37-In-tRNA-Alanines  (system)
   Genes: tadA

106. putrescine/spermidine ABC transporter
   ATP + H2O => ADP + H+ + phosphate  (system)
   Genes: CGC63_RS08845 or CGC63_RS08840 or CGC63_RS08830 or CGC63_RS05635 or CGC63_RS05630 or CGC63_RS05625

107. 16S rRNA m5C1407 methyltransferase, EC 2.1.1.178
   16S-rRNA-cytosine1407 + S-Adenosyl-L-methionine => 16S-rRNA-5-O-methylcytosine1407 + S-adenosyl-L-homocysteine + H+  (system)
   Genes: CGC63_RS14155 or CGC63_RS06780

108. cyclic-di-AMP phosphodiesterase
   cyclic di-3',5'-adenylate + H2O => 5'-O-phosphonoadenylyl-(3'rarr5')-adenosine + H+  (system)
   Genes: CGC63_RS03155

109. pApA hydrolase
   5'-O-phosphonoadenylyl-(3'rarr5')-adenosine + H2O => 2 AMP + H+  (system)
   Genes: CGC63_RS05745

110. oleate kinase
   ATP + oleate => ADP + oleoyl phosphate  (system)
   Genes: CGC63_RS02735 or CGC63_RS06725

111. fatty acid kinase
   ATP + Fatty-Acids => ADP + Acyl-Phosphates  (system)
   Genes: CGC63_RS06725

112. 16S rRNA 2'-O-ribose C1402 methyltransferase, EC 2.1.1.198
   16S rRNA cytosine + S-Adenosyl-L-methionine => 16S-rRNA-2-O-methylcytidine1402 + S-adenosyl-L-homocysteine + H+  (system)
   Genes: rsmI

113. tRNA m2A37 methyltransferase
   2 Reduced-2Fe-2S-Ferredoxins + 2 S-Adenosyl-L-methionine + 16S -rRNA adenine => S-adenosyl-L-homocysteine + 5'-deoxyadenosine + L-methionine + 2 Oxidized-2Fe-2S-Ferredoxins + 2-O-methyladenosine1067 in 23S rRNA  (system)
   Genes: rlmN

114. 16S rRNA m62A1518,m62A1519 dimethyltransferase, EC 2.1.1.182
   16S-rRNA-adenine1518-adenine1519 + 4 S-Adenosyl-L-methionine => 16S-rRNA-N6-dimethyladenine1518-1519 + 4 S-adenosyl-L-homocysteine + 4 H+  (system)
   Genes: rsmA

115. cobinamide ABC transporter
   ATP + H2O => ADP + H+ + phosphate  (system)
   Genes: CGC63_RS00735

116. 16S rRNA m4C1402 methyltransferase, EC 2.1.1.199
   16S rRNA cytosine + S-Adenosyl-L-methionine => 16S-rRNA-N4-methylcytidine1402 + S-adenosyl-L-homocysteine + H+  (system)
   Genes: rsmH or rsmH

117. 16S rRNA m5C967 methyltransferase, EC 2.1.1.176
   16S-rRNA-cytosine967 + S-Adenosyl-L-methionine => 16S-rRNA-5-O-methylcytosine967 + S-adenosyl-L-homocysteine + H+  (system)
   Genes: rsmB

118. 23S rRNA m2A2503 methyltransferase, EC 2.1.1.192
   23S-rRNA-adenine-2503 + 2 Reduced-2Fe-2S-Ferredoxins + 2 S-Adenosyl-L-methionine => 23S-rRNA-2-methyladenine2503 + S-adenosyl-L-homocysteine + 5'-deoxyadenosine + L-methionine + 2 Oxidized-2Fe-2S-Ferredoxins  (system)
   Genes: rlmN

119. lanthionine ABC transporter
   ATP + H2O => ADP + H+ + phosphate  (system)
   Genes: CGC63_RS02165 or CGC63_RS02160 or CGC63_RS02155

120. 23S rRNA m5U1939 methyltransferase, EC 2.1.1.190
   23S-rRNA-uracil-1939 + S-Adenosyl-L-methionine => 23S-rRNA 5-methyluridine + S-adenosyl-L-homocysteine + H+  (system)
   Genes: rlmD

121. 16S rRNA m7G527 methyltransferase, EC 2.1.1.170
   16S-rRNA-guanine-527 + S-Adenosyl-L-methionine => 16S-rRNA-N7-methylguanine527 + S-adenosyl-L-homocysteine  (system)
   Genes: rsmG

122. putative inorganic phosphate export protein
   =>
   Genes: CGC63_RS14300 or CGC63_RS03215 or CGC63_RS05760

123. 16S rRNA (cytidine1409-2'-O)-methyltransferase, EC 2.1.1.227
   16S-rRNA-cytidine1409 + S-Adenosyl-L-methionine => 16S-rRNA-2-O-methylcytidine1409 + S-adenosyl-L-homocysteine + H+  (system)
   Genes: CGC63_RS10625

124. 23S rRNA 2'-O-ribose G2251 methyltransferase, EC 2.1.1.185
   23S-rRNA-guanine-2551 + S-Adenosyl-L-methionine => 2-O-methylguanosine2251 in 23S rRNA + S-adenosyl-L-homocysteine + H+  (system)
   Genes: rlmB

125. chloride:H+ antiporter;chloride:H+ antiporter ClcA
   <=>
   Genes: CGC63_RS05800

126. 23S rRNA m2G2445 methyltransferase, EC 2.1.1.173
   23S-rRNA-guanine-2445 + S-Adenosyl-L-methionine => 23S-RRNA-N2-METHYLGUANINE2445 + S-adenosyl-L-homocysteine + H+  (system)
   Genes: CGC63_RS01840

127. 23S rRNA (cytidine1920-2'-O)-methyltransferase, EC 2.1.1.226
   23S-rRNA-cytidine-1920 + S-Adenosyl-L-methionine => 23S-rRNA-2-O-methylcytidine1920 + S-adenosyl-L-homocysteine + H+  (system)
   Genes: CGC63_RS10625

128. N-acetyl-DL-methionine transport
   ATP + H2O => ADP + H+ + phosphate  (system)
   Genes: CGC63_RS12160 or CGC63_RS12165 or ftsE or CGC63_RS12485

129. transport of beta-D-galactofuranose
   ATP + H2O => ADP + H+ + phosphate  (system)
   Genes: CGC63_RS04425

130. transport of adenine
   <=>
   Genes: CGC63_RS14320

131. maltose ABC transporter, EC 7.5.2.1
   ATP + H2O => ADP + H+ + phosphate  (system)
   Genes: CGC63_RS03325

132. Fe2+ transporter
   =>
   Genes: feoB or feoB

133. D-arabitol 5-phosphate dehydrogenase
   D-arabitol 5-phosphate + NAD+ <=> NADH + H+ + D-ribulose 5-phosphate  (system)
   Genes: CGC63_RS10880
   Evidence: PMID 12467497

134. D-arabitol 1-phosphate dehydrogenase, EC 1.1.1.301
   D-arabitol 1-phosphate + NAD+ <=> NADH + H+ + D-xylulose 5-phosphate  (system)
   Genes: CGC63_RS10880

135. L-cysteine exporter
   ATP + H2O => ADP + H+ + phosphate  (system)
   Genes: CGC63_RS12315

136. branched chain amino acid transporter BrnQ
   <=>
   Genes: brnQ

137. transport of D-xylose
   ATP + H2O => ADP + H+ + phosphate  (system)
   Genes: CGC63_RS14000 or CGC63_RS04825

138. transport of L-glutamate, EC 7.4.2.1
   ATP + H2O => ADP + H+ + phosphate  (system)
   Genes: CGC63_RS10480

139. L-cystine ABC transporter
   ATP + H2O => ADP + H+ + phosphate  (system)
   Genes: CGC63_RS02165 or CGC63_RS02160 or CGC63_RS02155

140. maltotriose ABC transporter, EC 7.5.2.1
   ATP + H2O => ADP + H+ + phosphate  (system)
   Genes: CGC63_RS03325

141. transport of L-aspartate, EC 7.4.2.1
   ATP + H2O => ADP + H+ + phosphate  (system)
   Genes: CGC63_RS10480

142. D-glucosamine PTS permease, EC 2.7.1.191
   GLUM + Hpr-pi-phospho-L-histidines => D-Glucosamine phosphate + -His-  (system)
   Genes: WP_004222838.1

143. xanthine:H+ symporter XanQ;xanthine:H+ symporter XanP
   <=>
   Genes: CGC63_RS02725

144. taurine ABC transporter
   ATP + H2O => ADP + H+ + phosphate  (system)
   Genes: CGC63_RS04500 or CGC63_RS04495

145. putrescine/spermidine ABC transporter;transport of putresince
   ATP + H2O => ADP + H+ + phosphate  (system)
   Genes: CGC63_RS08845 or CGC63_RS08840 or CGC63_RS08835 or CGC63_RS08830 or CGC63_RS08755 or CGC63_RS05635 or CGC63_RS05630 or CGC63_RS05625

146. uracil:H+ symporter;uracil:H+ symporter UraA
   <=>
   Genes: uraA

147. vitamin B12 ABC transporter
   ATP + H2O => ADP + H+ + phosphate  (system)
   Genes: CGC63_RS00735

148. nickel ABC transporter
   ATP + H2O => ADP + H+ + phosphate  (system)
   Genes: nikB or CGC63_RS04680

149. Cu+ exporting P-type ATPase
   ATP + H2O => ADP + H+ + phosphate  (system)
   Genes: CGC63_RS05525

150. methionine transport
   ATP + H2O => ADP + H+ + phosphate  (system)
   Genes: CGC63_RS12160 or CGC63_RS12165 or ftsE or CGC63_RS12485

151. cefoperazone ABC exporter, EC 7.6.2.2
   ATP + H2O => ADP + H+ + phosphate  (system)
   Genes: CGC63_RS15185 or CGC63_RS01280 or CGC63_RS09820 or CGC63_RS05470

152. alpha mannosidase, EC 3.2.1.24
   alpha-D-Man-(1rarr2)-alpha-D-Man-(1rarr2)-alpha-D-Man-(1rarr3)-[alpha-D-Man-(1rarr2)-alpha-D-Man-(1rarr3)-[alpha-D-Man-(1rarr2)-alpha-D-Man-(1rarr6)]-alpha-D-Man-(1rarr6)]-beta-D-Man-(1rarr4)-beta-D-GlcNAc-(1rarr4)-alpha-D-glucosaminylamine + 8 H2O => 8 alpha-D-mannopyranose + beta-1,4-D-mannopyranosyl-beta-1,4-N-acetyl-D-glucosaminyl-beta-1,4-N-acetyl-D-glucosaminylamine  (system)
   Genes: CGC63_RS14960

153. L-methionine S-oxide transport
   ATP + H2O => ADP + H+ + phosphate  (system)
   Genes: CGC63_RS12160 or CGC63_RS12165 or ftsE or CGC63_RS12485

154. transport of beta-D-galactose
   ATP + H2O => ADP + H+ + phosphate  (system)
   Genes: CGC63_RS13620 or CGC63_RS13640 or CGC63_RS13645

155. choline:H+ symporter
   <=>
   Genes: CGC63_RS04735

156. D-cystine ABC transporter
   ATP + H2O => ADP + H+ + phosphate  (system)
   Genes: CGC63_RS02165 or CGC63_RS02160 or CGC63_RS02155

157. beta-D-galactosyl-(1->4)-L-rhamnose phosphorylase, EC 2.4.1.247
   beta-D-galactosyl-(1->4)-L-rhamnose + phosphate <=> alpha-D-galactose 1-phosphate + L-Rhamnose  (system)
   Genes: gnpA

158. transport and phosphorylation of salicin;transport of salicin, EC 2.7.1.199
   salicin + Hpr-pi-phospho-L-histidines => salicin 6-phosphate + -His-  (system)
   Genes: CGC63_RS05435

159. homocystine ABC transporter
   ATP + H2O => ADP + H+ + phosphate  (system)
   Genes: CGC63_RS02165 or CGC63_RS02160 or CGC63_RS02155

160. branched chain amino acid transporter BrnQ
   <=>
   Genes: brnQ

161. djenkolate ABC transporter
   ATP + H2O => ADP + H+ + phosphate  (system)
   Genes: CGC63_RS02165 or CGC63_RS02160 or CGC63_RS02155

162. transport of glycerol-3-phosphate
   ATP + H2O => ADP + H+ + phosphate  (system)
   Genes: CGC63_RS11100 or CGC63_RS11095 or CGC63_RS00310 or CGC63_RS00305 or CGC63_RS00290 or CGC63_RS15030 or CGC63_RS15025 or CGC63_RS15020 or CGC63_RS14420 or CGC63_RS02980 or WP_004220933.1 or CGC63_RS01980 or CGC63_RS00300 or WP_040351225.1

163. maltotetraose ABC transporter, EC 7.5.2.1
   ATP + H2O => ADP + H+ + phosphate  (system)
   Genes: CGC63_RS03325

164. transport of ferric dicitrate
   ATP + H2O => ADP + H+ + phosphate  (system)
   Genes: CGC63_RS07080 or CGC63_RS00740 or CGC63_RS07075

165. K+ transporter Kup;K+ transporter TrkH;K+ transporter TrkG
   <=>
   Genes: CGC63_RS03255

166. selenate ABC transporter;selenate  ABC transporter
   ATP + H2O => ADP + H+ + phosphate  (system)
   Genes: CGC63_RS09040

167. thiosulfate ABC transporter
   ATP + H2O => ADP + H+ + phosphate  (system)
   Genes: CGC63_RS09040

168. transporrt of a glucuronide
   <=>
   Genes: CGC63_RS11880 or CGC63_RS12580 or CGC63_RS01505

169. calmodulin-stimulated calcium-ATPase;plastid envelope ATPase;calcium-transporting ATPase;plasma membrane calcium-transporting ATPase;plasma membrane Ca2+-ATPase
   ATP + H2O => ADP + H+ + phosphate  (system)
   Genes: CGC63_RS14585 or CGC63_RS01720 or WP_154965491.1

170. transport of nitrite;nitrite transporter NirC
   =>
   Genes: CGC63_RS02195

171. beta-isopropylmalate dehydrogenase;3-isopropylmalate dehydrogenase (decarboxylating), EC 1.1.1.85
   (2R,3S)-3-isopropylmalate + NAD+ => 4-methyl-2-oxopentanoate + CO2 + NADH  (system)
   Genes: leuB

172. transport of a glycerophosphodiester
   ATP + H2O => ADP + H+ + phosphate  (system)
   Genes: CGC63_RS11100 or CGC63_RS11095 or CGC63_RS00310 or CGC63_RS00305 or CGC63_RS00290 or CGC63_RS15030 or CGC63_RS15025 or CGC63_RS15020 or CGC63_RS14420 or CGC63_RS02980 or WP_004220933.1 or CGC63_RS01980 or CGC63_RS00300 or WP_040351225.1

173. L-carnitine:gamma-butyrobetaine antiporter
   <=>
   Genes: CGC63_RS00555

174. transport of molybdate;molybdate ABC transporter
   ATP + H2O => ADP + H+ + phosphate  (system)
   Genes: CGC63_RS09040

175. diaminopimelate ABC transporter
   ATP + H2O => ADP + H+ + phosphate  (system)
   Genes: CGC63_RS02165 or CGC63_RS02160 or CGC63_RS02155

176. V-type Na+-translocating ATPase, EC 7.2.2.1
   ATP + H2O <=> ADP + H+ + phosphate  (system)
   Genes: CGC63_RS13835 or CGC63_RS02045 or CGC63_RS02020 or CGC63_RS02015 or CGC63_RS02050

177. branched chain amino acid transporter BrnQ
   <=>
   Genes: brnQ

178. alpha-galactosylglucosyldiacylglycerol synthase
   1,2-Diacyl-3-O-(alpha-D-glucopyranosyl)-sn-glycerol + UDP-alpha-D-galactose => 1,2-diacyl-3-O-(alpha-D-galactosyl)-(1->2)-(alpha-D-glucosyl)-sn-glycerol + H+ + UDP  (system)
   Genes: CGC63_RS08215

179. transport of alpha-D-galactofuranose
   ATP + H2O => ADP + H+ + phosphate  (system)
   Genes: CGC63_RS04425

180. ribonucleoside triphosphate reductase activase
   Reduced-flavodoxins + Ribonuc-tri-P-reductases-inactive + S-Adenosyl-L-methionine => 5'-deoxyadenosine + FMNH + L-methionine + H+ + Ribonuc-tri-P-reductases-active  (system)
   Genes: WP_004222668.1

181. 2,3-diketo-L-gulonate:Na+ symporter
   =>
   Genes: CGC63_RS10865 or CGC63_RS10855

182. methionine transport
   ATP + H2O => ADP + H+ + phosphate  (system)
   Genes: CGC63_RS12160 or CGC63_RS12165 or ftsE or CGC63_RS12485

183. pyridinium-3,5-biscarboxylic acid mononucleotide sulfurtransferase, EC 4.4.1.37
   ATP + pyridin-1-ium-3,5-dicarboxylate mononucleotide + -Cys- => AMP + a [LarE]-dehydroalanine + pyridin-1-ium-3-carboxylate-5-thiocarboxylate mononucleotide + diphosphate  (system)
   Genes: larE

184. pyridinium-3-carboxylate-5-thiocarboxylate mononucleotide sulfurtransferase, EC 4.4.1.37
   ATP + pyridin-1-ium-3-carboxylate-5-thiocarboxylate mononucleotide + -Cys- => AMP + a [LarE]-dehydroalanine + pyridin-1-ium-3,5-bisthiocarboxylate mononucleotide + diphosphate  (system)
   Genes: larE

185. plasma membrane H+-ATPase;vacuolar H+-ATPase;H+-exporting ATPase, EC 7.1.2.1
   ATP + H2O => ADP + H+ + phosphate  (system)
   Genes: mgtA or mgtA

186. transport of methyl-beta-D-galactoside
   ATP + H2O => ADP + H+ + phosphate  (system)
   Genes: CGC63_RS13620 or CGC63_RS13640 or CGC63_RS13645

187. citrate lyase, EC 4.1.3.6
   citrate => acetate + oxaloacetate  (system)
   Genes: CGC63_RS11280 or citF

188. K+ transporting ATPase
   ATP + H2O => ADP + H+ + phosphate  (system)
   Genes: kdpC or kdpB or kdpA

189. Cd/Zn transporting ATPase;cadmium/zinc-transporting ATPase, EC 3.6.3.3
   ATP + H2O => ADP + H+ + phosphate  (system)
   Genes: CGC63_RS14635

190. lactulose galactohydrolase
   lactulose + H2O => D-Fructose + beta-D-galactopyranose  (system)
   Genes: lacZ or CGC63_RS01510 or CGC63_RS11885

191. uridine kinase, EC 2.7.1.48
   GTP + uridine => GDP + H+ + UMP  (system)
   Genes: udk

192. transport of lipopolysaccharide
   ATP + H2O => ADP + H+ + phosphate  (system)
   Genes: CGC63_RS08785

193. Na(+)-translocating NADH-quinone reductase, EC 7.2.1.1
   NADH + H+ + UQ => NAD+ + UQH2  (system)
   Genes: WP_004222195.1 or rsxE or CGC63_RS04770 or CGC63_RS06630

194. chenodeoxycholate 3alpha-dehydrogenase, EC 1.1.1.392
   chenodeoxycholate + NADP+ <=> 7alpha-hydroxy-3-oxo-5beta-cholanate + NADPH + H+  (system)
   Genes: CGC63_RS13335

195. cholate 3alpha-dehydrogenase, EC 1.1.1.392
   cholate + NADP+ <=> 3-dehydrocholate + NADPH + H+  (system)
   Genes: CGC63_RS13335
   Evidence: PMID 16299351

196. purine nucleoside phosphorylase;purine-nucleoside:phosphate ribosyltransferase, EC 2.4.2.1
   phosphate + Purine-Ribonucleosides <=> Purine-Bases + alpha-D-ribose-1-phosphate  (system)
   Genes: CGC63_RS13960

197. peptidyl-prolyl cis-trans isomerase;Peptidyl-prolyl cis-trans isomerase B, EC 5.2.1.8
   Peptidylproline (omega=180) <=> Peptidylproline (omega=0)  (system)
   Genes: tig or tig

198. methylglyoxal synthase, EC 4.2.3.3
   glycerone phosphate => methylglyoxal + phosphate  (system)
   Genes: CGC63_RS07215 or CGC63_RS11380

199. L(+)-tartrate dehydratase, EC 4.2.1.32
   L-tartrate => oxaloacetate + H2O  (system)
   Genes: CGC63_RS11245

200. quinate dehydrogenase, EC 1.1.1.282
   NAD(P)+ + L-quinate => 3-dehydroquinate + NADH-P-OR-NOP + H+  (system)
   Genes: CGC63_RS05390

201. glyoxal reductase, EC 1.1.1.91
   glyoxal + NADH-P-OR-NOP + H+ => glycolaldehyde + NAD(P)+  (system)
   Genes: CGC63_RS08020